# Carbon fixation pathways in prokaryotes - Haloferax volcanii DS2
KEGG pathway hvo00720
Organism: Haloferax volcanii DS2 (Prokaryotes > Archaea > Methanobacteriota > Haloferax)
Genes are placed on KEGG's reference pathway by orthology. The organism may not use every step.
Class: Metabolism > Energy metabolism

Carbon fixation is an important pathway for autotrophs living in various environments. Plants and cyanobacteria fix CO2 as organic compounds using solar energy mainly by the reductive pentose phosphate cycle (also called Calvin cycle, Calvin-Benson cycle, or Calvin-Benson-Bassham cycle). There are, at least, five additional carbon fixation pathways known to exist in autotrophic bacteria and archaea, which differ in reducing compounds, energy source, and oxygen sensitivity of enzymes. (i) The reductive citric acid cycle (Arnon-Buchanan cycle) is found in microaerophiles and anaerobes, such as green sulfur bacteria. In one complete turn of this cycle, four molecules of CO2 are fixed by the enzymes that are sensitive to oxygen, resulting in the production of one molecule of oxaloacetate, which is itself an intermediate of the cycle. (ii) The reductive acetyl-CoA pathway (Wood-Ljungdahl pathway) is found in strictly anaerobic bacteria and archaea (Proteobacteria, Planctomycetes, Spirochaetes, and Euryarchaeota), some of which are methane-forming. A bifunctional enzyme, carbon monoxide dehydrogenase/acetyl-CoA synthase, catalyzes the reactions from CO2 to CO and from CO2 to a methyl group, and then to generate acetyl-CoA. (iii) The 3-hydroxypropionate bicycle is found in some green non-sulphur bacteria of the family Chloroflexaceae. In one complete turn of this bicycle, three molecules of bicarbonate are converted into one molecule of pyruvate. In addition, this bicycle provides the secondary benefit of useful intermediates for biosynthesis: acetyl-CoA, glyoxylate, and succinyl-CoA. (iv) The hydroxypropionate-hydroxybutyrate cycle is found in aerobic Crenarchaeota, Acidianus, Metallosphaera, and Sulfolobales. Some of the intermediates and the carboxylation reactions are the same as in the 3-hydroxypropionate bicycle. One complete turn of this cycle generates two molecules of acetyl-CoA, one of which is reutilized in the the cycle and the other is removed for cell material biosynthesis. (v) The dicarboxylate-hydroxybutyrate cycle was named after its intermediates: succinate (a kind of dicarboxylate) and hydroxybutyrate. This cycle has been found only in Ignicoccus hospitals, a strictly anaerobic hyperthermophilic archaea. Recent genome study suggests that this cycle may exist in Desulfurococcales (to which Ignicoccus belongs) and Thermoproteales (a taxon close to the origin of archaea). The first half of the cycle, from acetyl-CoA to succinate-CoA, corresponds to the reductive citric acid cycle and the latter half of the cycle, from succinate-CoA to two molecules of acetyl-CoA, corresponds to the hydroxypropionate-hydroxybutyrate cycle.

## Reductive citrate cycle (Arnon-Buchanan cycle) (module M00173, partly present)
(1) Acetyl-CoA => Pyruvate. 2 Reduced ferredoxin + Acetyl-CoA + CO2 + 2 H+ <=> 2 Oxidized ferredoxin + Pyruvate + CoA (R01196, EC 1.2.7.1, 1.2.7.11). Catalysed by pyruvate ferredoxin oxidoreductase alpha subunit: porA (HVO_1305); pyruvate ferredoxin oxidoreductase beta subunit: porB (HVO_1304); 2-oxoglutarate/2-oxoacid ferredoxin oxidoreductase subunit alpha: korA (HVO_0888); 2-oxoglutarate/2-oxoacid ferredoxin oxidoreductase subunit beta: korB (HVO_0887).
(2) Pyruvate => Phosphoenolpyruvate. ATP + Pyruvate + H2O <=> AMP + Phosphoenolpyruvate + Orthophosphate (R00199, EC 2.7.9.2). Catalysed by pyruvate, water dikinase: ppsA (HVO_0812).
(3) Phosphoenolpyruvate => Oxaloacetate. Orthophosphate + Oxaloacetate <=> H2O + Phosphoenolpyruvate + CO2 (R00345, EC 4.1.1.31). Catalysed by phosphoenolpyruvate carboxylase: ppc (HVO_2621).
(4) Oxaloacetate => (S)-Malate. (S)-Malate + NAD+ <=> Oxaloacetate + NADH + H+ (R00342, EC 1.1.1.37). Catalysed by malate dehydrogenase: mdh (HVO_3007).
(5) (S)-Malate <=> Fumarate. (S)-Malate <=> Fumarate + H2O (R01082, EC 4.2.1.2). Catalysed by fumarate hydratase, class II: fumC (HVO_2900).
(6) Fumarate <=> Succinate. Quinone + Succinate <=> Hydroquinone + Fumarate (R02164, EC 1.3.5.1). Catalysed by succinate dehydrogenase flavoprotein subunit: sdhA (HVO_2808); succinate dehydrogenase iron-sulfur subunit: sdhB (HVO_2809); succinate dehydrogenase cytochrome b subunit: sdhC (HVO_2811); succinate dehydrogenase membrane anchor subunit: sdhD (HVO_2810).
(7) Succinate => Succinyl-CoA. ATP + Succinate + CoA <=> ADP + Orthophosphate + Succinyl-CoA (R00405, EC 6.2.1.5). Catalysed by succinyl-CoA synthetase alpha subunit: sucD (HVO_2464); succinyl-CoA synthetase beta subunit: sucC (HVO_2465).
(8) Succinyl-CoA => 2-Oxoglutarate. 2 Reduced ferredoxin + Succinyl-CoA + CO2 + 2 H+ <=> 2 Oxidized ferredoxin + 2-Oxoglutarate + CoA (R01197, EC 1.2.7.11, 1.2.7.3). Catalysed by 2-oxoglutarate/2-oxoacid ferredoxin oxidoreductase subunit alpha: korA; 2-oxoglutarate/2-oxoacid ferredoxin oxidoreductase subunit beta: korB.
(9) 2-Oxoglutarate => Isocitrate. Isocitrate + NADP+ <=> 2-Oxoglutarate + CO2 + NADPH + H+ (R00267, EC 1.1.1.42). Catalysed by isocitrate dehydrogenase: icd (HVO_2588).
(10) Isocitrate => cis-Aconitate. Isocitrate <=> cis-Aconitate + H2O (R01900, EC 4.2.1.3). Catalysed by aconitate hydratase A / 2-methylisocitrate dehydratase: citB2 (HVO_0541).
(11) cis-Aconitate => Citrate. Citrate <=> cis-Aconitate + H2O (R01325, EC 4.2.1.3). Catalysed by aconitate hydratase A / 2-methylisocitrate dehydratase: citB2.
(12) Citrate => (3S)-Citryl-CoA. Reaction R01322. No gene is listed for this step.
(13) (3S)-Citryl-CoA => Oxaloacetate + Acetyl-CoA. Reaction R00354. No gene is listed for this step.

## Dicarboxylate-hydroxybutyrate cycle (module M00374, partly present)
(1) Acetyl-CoA => Pyruvate. Reaction R01196 (porA, porB, korA, korB), as in step 1 of module M00173.
(2) Pyruvate => Phosphoenolpyruvate. Reaction R00199 (ppsA), as in step 2 of module M00173.
(3) Phosphoenolpyruvate => Oxaloacetate. Reaction R00345 (ppc), as in step 3 of module M00173.
(4) Oxaloacetate => (S)-Malate. Reaction R00342 (mdh), as in step 4 of module M00173.
(5) (S)-Malate <=> Fumarate. Reaction R01082 (fumC), as in step 5 of module M00173.
(6) Fumarate <=> Succinate. Reaction R02164 (sdhA, sdhB, sdhC, sdhD), as in step 6 of module M00173.
(7) Succinate => Succinyl-CoA. Reaction R00405 (sucD, sucC), as in step 7 of module M00173.
(8) Succinyl-CoA => Succinate semialdehyde. Reaction R09280. No gene is listed for this step.
(9) Succinate semialdehyde => 4-Hydroxybutanoic acid. Reaction R09281. No gene is listed for this step.
(10) 4-Hydroxybutanoic acid => 4-Hydroxybutyryl-CoA. Reaction R09279. No gene is listed for this step.
(11) 4-Hydroxybutyryl-CoA => Crotonoyl-CoA. Reaction R10782. No gene is listed for this step.
(12) Crotonoyl-CoA => (S)-3-Hydroxybutanoyl-CoA. (S)-3-Hydroxybutanoyl-CoA <=> Crotonoyl-CoA + H2O (R03026, EC 4.2.1.17). Catalysed by enoyl-CoA hydratase / 3-hydroxyacyl-CoA dehydrogenase: hbd1 (HVO_2815).
(13) (S)-3-Hydroxybutanoyl-CoA => Acetoacetyl-CoA. (S)-3-Hydroxybutanoyl-CoA + NAD+ <=> Acetoacetyl-CoA + NADH + H+ (R01975, EC 1.1.1.35). Catalysed by enoyl-CoA hydratase / 3-hydroxyacyl-CoA dehydrogenase: hbd1.
(14) Acetoacetyl-CoA => Acetyl-CoA. 2 Acetyl-CoA <=> CoA + Acetoacetyl-CoA (R00238, EC 2.3.1.9). Catalysed by acetyl-CoA C-acetyltransferase: acaB1 (HVO_0835), acaB2 (HVO_1025), acaB4 (HVO_A0522).

## Further reactions
* (S)-Methylmalonyl-CoA => (R)-Methylmalonyl-CoA. (R)-Methylmalonyl-CoA <=> (S)-Methylmalonyl-CoA (R02765, EC 5.1.99.1). Catalysed by methylmalonyl-CoA/ethylmalonyl-CoA epimerase: mce (HVO_1376).
* (R)-Methylmalonyl-CoA <=> Succinyl-CoA (R00833, EC 5.4.99.2). Catalysed by methylmalonyl-CoA mutase, N-terminal domain: mmcA1 (HVO_0893), mmcA2 (HVO_1380); methylmalonyl-CoA mutase, C-terminal domain: mmcB (HVO_0830).
* 10-Formyltetrahydrofolate => 5,10-Methenyltetrahydrofolate. 5,10-Methenyltetrahydrofolate + H2O <=> 10-Formyltetrahydrofolate + H+ (R01655, EC 3.5.4.9). Catalysed by methylenetetrahydrofolate dehydrogenase (NADP+) / methenyltetrahydrofolate cyclohydrolase: folD (HVO_2865).
* 5,10-Methenyltetrahydrofolate => 5,10-Methylenetetrahydrofolate. 5,10-Methylenetetrahydrofolate + NADP+ <=> 5,10-Methenyltetrahydrofolate + NADPH (R01220, EC 1.5.1.5). Catalysed by methylenetetrahydrofolate dehydrogenase (NADP+) / methenyltetrahydrofolate cyclohydrolase: folD.
* Acetate => Acetyl-CoA. ATP + Acetate + CoA <=> AMP + Diphosphate + Acetyl-CoA (R00235, EC 6.2.1.1). Catalysed by acetyl-CoA synthetase: acs1 (HVO_0894), acs3 (HVO_1236), acs5 (HVO_1585), acs7 (HVO_A0156), acs8 (HVO_A0158).
